# Methane metabolism - Verrucomicrobia bacterium IMCC26134
KEGG pathway vba00680
Organism: Verrucomicrobia bacterium IMCC26134 (Prokaryotes > Bacteria > Verrucomicrobiota > unclassified Verrucomicrobia)
Projected from a reference pathway through KEGG orthologs, so not all of it need apply to this organism.
Class: Metabolism > Energy metabolism

[Serine biosynthesis, glycerate-3P => serine (module M00020, partly present)]
1. 3-Phospho-D-glycerate => 3-Phosphonooxypyruvate. 3-Phospho-D-glycerate + NAD+ <=> 3-Phosphonooxypyruvate + NADH + H+ (R01513, EC 1.1.1.95). Catalysed by D-3-phosphoglycerate dehydrogenase / 2-oxoglutarate reductase: IMCC26134_08985, IMCC26134_10020.
2. 3-Phosphonooxypyruvate => O-Phospho-L-serine. Reaction R04173. No gene is listed for this step.
3. O-Phospho-L-serine => L-Serine. O-Phospho-L-serine + H2O <=> L-Serine + Orthophosphate (R00582, EC 3.1.3.3). Catalysed by phosphoserine phosphatase: IMCC26134_05910.

[Formaldehyde assimilation, ribulose monophosphate pathway (module M00345, partly present)]
1. D-Ribulose 5-phosphate + Formaldehyde => D-arabino-Hex-3-ulose 6-phosphate. Reaction R05338. No gene is listed for this step.
2. D-arabino-Hex-3-ulose 6-phosphate => D-Fructose 6-phosphate. Reaction R05339. No gene is listed for this step.
3. D-Fructose 6-phosphate => D-Fructose 1,6-bisphosphate. ATP + D-Fructose 6-phosphate <=> ADP + D-Fructose 1,6-bisphosphate (R00756, EC 2.7.1.11). Catalysed by ATP-dependent phosphofructokinase / diphosphate-dependent phosphofructokinase: IMCC26134_14495.
4. D-Fructose 1,6-bisphosphate <=> D-Glyceraldehyde 3-phosphate. D-Fructose 1,6-bisphosphate <=> Glycerone phosphate + D-Glyceraldehyde 3-phosphate (R01068, EC 4.1.2.13). Catalysed by fructose-bisphosphate aldolase, class II: IMCC26134_08830.

[Further reactions]
- Glycine => L-Serine. 5,10-Methylenetetrahydrofolate + Glycine + H2O <=> Tetrahydrofolate + L-Serine (R00945, EC 2.1.2.1). Catalysed by glycine hydroxymethyltransferase: IMCC26134_07060.
- 2-Phospho-D-glycerate <=> Phosphoenolpyruvate. 2-Phospho-D-glycerate <=> Phosphoenolpyruvate + H2O (R00658, EC 4.2.1.11). Catalysed by enolase 1/2/3: eno (IMCC26134_07045).
- Phosphoenolpyruvate => Oxaloacetate. Orthophosphate + Oxaloacetate <=> H2O + Phosphoenolpyruvate + CO2 (R00345, EC 4.1.1.31). Catalysed by phosphoenolpyruvate carboxylase: IMCC26134_06665.
- Oxaloacetate => (S)-Malate. (S)-Malate + NAD+ <=> Oxaloacetate + NADH + H+ (R00342, EC 1.1.1.37). Catalysed by malate dehydrogenase: IMCC26134_13635.
- Acetyl phosphate <=> Acetyl-CoA. Acetyl-CoA + Orthophosphate <=> CoA + Acetyl phosphate (R00230, EC 2.3.1.8). Catalysed by phosphate acetyltransferase: IMCC26134_06720.
- Acetate <=> Acetyl-CoA. ATP + Acetate + CoA <=> AMP + Diphosphate + Acetyl-CoA (R00235, EC 6.2.1.1). Catalysed by acetyl-CoA synthetase: IMCC26134_05790.
- (2R)-3-Sulfolactate => 3-Sulfopyruvate. (2R)-3-Sulfolactate + NAD+ <=> 3-Sulfopyruvate + NADH + H+ (R07136, EC 1.1.1.37). Catalysed by malate dehydrogenase: IMCC26134_13635.
- L-Serine => 5,10-Methylenetetrahydromethanopterin. L-Serine + 5,6,7,8-Tetrahydromethanopterin <=> 5,10-Methylenetetrahydromethanopterin + Glycine + H2O (R09099, EC 2.1.2.1). Catalysed by glycine hydroxymethyltransferase: IMCC26134_07060.
- 2-Phospho-D-glycerate <=> 3-Phospho-D-glycerate (R01518, EC 5.4.2.12). Catalysed by 2,3-bisphosphoglycerate-independent phosphoglycerate mutase: IMCC26134_05975.
